filtered-Reactions.tbl (DriesClose/Validation-PaRMMoSaHN): L-aspartate degradation I
Organism: an organism or community that the file does not name
7 reactions and 2 genes.

1. L-Aspartate:2-oxoglutarate aminotransferase (rxn00260_c0), EC 2.6.1.1
   2-Oxoglutarate + L-Aspartate <-> L-Glutamate + Oxaloacetate  (cytosol)
   Genes: OCPOBL_02380 or OCPOBL_04985

2. L-Phenylalanine:2-oxoglutarate aminotransferase (rxn00493_c0), EC 2.6.1.1, 2.6.1.57, 2.6.1.27
   2-Oxoglutarate + L-Phenylalanine <-> L-Glutamate + Phenylpyruvate  (cytosol)
   Genes: OCPOBL_02380 or OCPOBL_04985

3. L-Tyrosine:2-oxoglutarate aminotransferase (rxn00527_c0), EC 2.6.1.1
   2-Oxoglutarate + L-Tyrosine <-> L-Glutamate + p-hydroxyphenylpyruvate  (cytosol)
   Genes: OCPOBL_02380 or OCPOBL_04985

4. L-Cysteine:2-oxoglutarate aminotransferase (rxn00647_c0), EC 2.6.1.1
   2-Oxoglutarate + L-Cysteine <-> L-Glutamate + Mercaptopyruvate  (cytosol)
   Genes: OCPOBL_02380 or OCPOBL_04985

5. L-Cysteate:2-oxoglutarate aminotransferase (rxn01757_c0), EC 2.6.1.1
   2-Oxoglutarate + L-Cysteate <-> L-Glutamate + 3-Sulfopyruvate  (cytosol)
   Genes: OCPOBL_02380 or OCPOBL_04985

6. 3-Sulfino-L-alanine:2-oxoglutarate aminotransferase (rxn01906_c0), EC 2.6.1.1
   2-Oxoglutarate + 3-Sulfinoalanine <-> L-Glutamate + 3-Sulfinopyruvate  (cytosol)
   Genes: OCPOBL_02380 or OCPOBL_04985

7. L-erythro-4-Hydroxyglutamate:2-oxoglutarate aminotransferase (rxn15507_c0), EC 2.6.1.1
   2-Oxoglutarate + (2S,4R)-2-amino-4-hydroxypentanedioate <-> L-Glutamate + (2R)-2-hydroxy-4-oxopentanedioate  (cytosol)
   Genes: OCPOBL_02380 or OCPOBL_04985

Genes: OCPOBL_02380, OCPOBL_04985